1-Acyl-sn-glycero-3-phosphoglycerol (N-C16:0) metabolism (SMP0691691)

Organism: Talaromyces marneffei
Category: Metabolite Pathway / Metabolic
Propagated by homology from SMP0653502

Summary:
The metabolism of 1-Acyl-sn-glycero-3-phosphoethanolamine compounds represents a tightly coordinated sequence of biosynthetic and degradative processes that connect lipid metabolism with central carbon pathways such as glycolysis. The pathway typically begins with the formation of glycerol 3-phosphate, generated through the NADPH-dependent reduction of dihydroxyacetone phosphate (DHAP) by glycerol-3-phosphate dehydrogenase, linking the lipid pathway to glycolytic intermediates. This glycerol 3-phosphate then serves as a foundational scaffold for phospholipid biosynthesis. In the first acylation step, glycerol-3-phosphate acyltransferase transfers an acyl group from a corresponding acyl-CoA (such as lauroyl-, myristoyl-, or palmitoyl-CoA) to the sn-1 position, producing a lysophosphatidic acid (LysoPA) species. A second acyl chain, typically unsaturated, is added at the sn-2 position by 1-acylglycerol-3-phosphate O-acyltransferase, forming a fully acylated phosphatidic acid (PA). This PA is then activated by CDP-diglyceride synthetase using cytidine triphosphate (CTP) to yield CDP-diacylglycerol (CDP-DG), a key intermediate in the biosynthesis of phospholipids. Through the action of phosphatidylserine synthase, L-serine is incorporated to form phosphatidylserine (PS), which is subsequently decarboxylated by phosphatidylserine decarboxylase to produce phosphatidylethanolamine (PE). This PE can then undergo N-acylation of its ethanolamine headgroup, catalyzed by phospholipase A1, which transfers an additional acyl group (often saturated) from an acyl-CoA to form 1-Acyl-sn-glycero-3-phosphoethanolamine (N-acyl-PE). At this point, the N-acyl-PE molecule may function as a membrane-associated signaling or structural lipid. However, it can also be routed back into central metabolism. Glycerophosphoryl diester phosphodiesterase hydrolyzes the compound to yield 1-acyl-sn-glycerol 3-phosphate, ethanolamine, and a proton. The liberated ethanolamine is further catabolized by ethanolamine ammonia-lyase, which converts it into acetaldehyde and ammonia. Acetaldehyde is then oxidized by acetaldehyde dehydrogenase in the presence of NAD⁺ and Coenzyme A to form acetyl-CoA, a core metabolic intermediate that feeds directly into the TCA cycle or glycolysis via the acetyl-CoA.